Aromatic Compound degradation in an organism or community that the file does not name
Subsystem of SRR9222049.asm1 (Gibbons-Lab/2021_microbiome_course_data), a genome-scale metabolic model of an organism or community that the file does not name. It holds 5 reactions and 2 genes.
The model file names no subsystems; reactions are grouped by the subsystem or pathway that their identifiers have in BiGG, VMH, KEGG or MetaCyc, so a group may be only a fragment of its pathway.

reaction | equation | compartment | EC | gene rule | PMID
Benzyl alcohol dehydrogenase | Benzyl alcohol + NAD+ ⇌ Benzaldehyde + H+ + NADH | cytosol | 1.1.1.1, 1.1.1.21, 1.1.1.90 | k141_16_21 | -
Benzaldehyde dehydrogenase | Benzaldehyde + H2O + NAD+ ⇌ Benzoate + 2 H+ + NADH | cytosol | 1.2.1.28, 1.2.1.29 | - | -
Benzoate CoA ligase | ATP + Benzoate + CoA + 4 H+ → AMP + Benzoyl-CoA + Diphosphate | cytosol | 6.2.1.25 | - | -
Benzoylsuccinyl-CoA thiolase | CoA + 4 H+ + O-Succinylbenzoyl-CoA ⇌ Benzoyl-CoA + Succinyl-CoA | cytosol | - | - | -
2-[hydroxy(phenyl)methyl]-succinyl-CoA dehydrogenase | (Hydroxymethylphenyl)succinyl-CoA + NAD+ ⇌ H+ + NADH + O-Succinylbenzoyl-CoA | cytosol | - | k141_20_10 | -